Lipopolysaccharide biosynthesis in Edwardsiella ictaluri (strain 93-146)
Subsystem of Path2Models BMID000000140238, a genome-scale metabolic model of Edwardsiella ictaluri (strain 93-146). It holds 20 reactions and 27 genes.
The model assigns no subsystems; reactions are grouped by the KEGG pathway of their KEGG reaction, so a group may be only a fragment of its pathway. Arrows are two-way because the pipeline did not curate directions.

1. D-glycero-beta-D-manno-heptose-7-phosphate aldose-ketose-isomerase (MNXR4759_i), EC 5.3.1.28
   sedoheptulose 7-phosphate(2-) <=> D-glycero-beta-D-manno-heptose 7-phosphate  (intracellular)
   Genes: NT01EI_0894

2. ATP:D-glycero-beta-D-manno-heptose 7-phosphate 1-phosphotransferase (MNXR2785_i), EC 2.7.1.167
   H(+) + D-glycero-beta-D-manno-heptose 1,7-bisphosphate + ADP <=> D-glycero-beta-D-manno-heptose 7-phosphate + ATP  (intracellular)
   Genes: NT01EI_0538

3. D-glycero-beta-D-manno-heptose 1,7-bisphosphate 7-phosphohydrolase (MNXR2786_i), EC 3.1.3.82
   D-glycero-beta-D-manno-heptose 1,7-bisphosphate + H2O <=> D-glycero-beta-D-manno-heptose 1-phosphate + phosphate  (intracellular)
   Genes: NT01EI_0633 or MetaCyc_GCMY_627_MONOMER

4. ATP:D-glycero-beta-D-manno-heptose 1-phosphate adenylyltransferase (MNXR55602_i), EC 2.7.7.70
   H(+) + D-glycero-beta-D-manno-heptose 1-phosphate + ATP <=> diphosphate(3-) + ADP-D-glycero-D-manno-heptose(2-)  (intracellular)
   Genes: NT01EI_0538 or MetaCyc_GCMY_535_MONOMER

5. ADP-D-glycero-D-manno-heptose 6-epimerase (MNXR55011_i), EC 5.1.3.20
   ADP-D-glycero-D-manno-heptose(2-) <=> ADP-L-glycero-beta-D-manno-heptose  (intracellular)
   Genes: NT01EI_0072 or MetaCyc_GCMY_70_MONOMER

6. CTP:3-deoxy-D-manno-octulosonate cytidylyltransferase (MNXR3174_i), EC 2.7.7.38
   H(+) + diphosphate(3-) + CMP-3-deoxy-D-manno-octulosonate <=> CTP(3-) + 3-deoxy-D-manno-octulosonate  (intracellular)
   Genes: NT01EI_2447 or MetaCyc_GCMY_2424_MONOMER

7. 3-Deoxy-D-manno-octulosonate-8-phosphate 8-phosphohydrolase (MNXR3175_i), EC 3.1.3.45
   phosphate + 3-deoxy-D-manno-octulosonate <=> 8-phosphonato-3-deoxy-D-manno-oct-2-ulosonate(3-) + H2O  (intracellular)
   Genes: NT01EI_0577 or MetaCyc_GCMY_573_MONOMER

8. phosphoenolpyruvate:D-arabinose-5-phosphate C-(1-carboxyvinyl)transferase (phosphate-hydrolysing, 2-carboxy-2-oxoethyl-forming) (MNXR3176_i), EC 2.5.1.55, 4.1.2.16
   D-arabinose 5-phosphate + H2O + phosphoenolpyruvate <=> 8-phosphonato-3-deoxy-D-manno-oct-2-ulosonate(3-) + phosphate  (intracellular)
   Genes: NT01EI_1567 or MetaCyc_GCMY_1550_MONOMER

9. R05075 (MNXR26675_i), EC 2.3.1.-
   holo-[acyl-carrier protein] + Kdo2-lipid A(6-) <=> (KDO)2-(lauroyl)-lipid IVA + myristoyl-[acyl-carrier protein]  (intracellular)
   Genes: NT01EI_1604

10. R05146 (MNXR37169_i), EC 2.3.1.-
   (KDO)2-(lauroyl)-lipid IVA + holo-[acyl-carrier protein] <=> a dodecanoyl-[acp] + (KDO)2-lipid IVA  (intracellular)
   Genes: NT01EI_0537

11. CMP-3-deoxy-D-manno-oct-2-ulosonate:(KDO)-lipid IVA 3-deoxy-D-manno-oct-2-ulosonate transferase (MNXR3620_i), EC 2.4.99.13
   H(+) + CMP + (KDO)2-lipid IVA <=> (KDO)-lipid IVA + CMP-3-deoxy-D-manno-octulosonate  (intracellular)
   Genes: NT01EI_0061 or MetaCyc_GCMY_59_MONOMER

12. CMP-3-deoxy-D-manno-oct-2-ulosonate:lipid IVA 3-deoxy-D-manno-oct-2-ulosonate transferase (MNXR3619_i), EC 2.4.99.12
   H(+) + (KDO)-lipid IVA + CMP <=> lipid IVA(4-) + CMP-3-deoxy-D-manno-octulosonate  (intracellular)
   Genes: NT01EI_0061 or MetaCyc_GCMY_59_MONOMER

13. ATP:2,3,2',3'-tetrakis(3-hydroxytetradecanoyl)-D-glucosaminyl-beta-D-1,6-glucosaminyl-alpha-phosphate 4-O'-phosphotransferase (MNXR5010_i), EC 2.7.1.130
   H(+) + lipid IVA(4-) + ADP <=> lipid A disaccharide + ATP  (intracellular)
   Genes: NT01EI_2451 or MetaCyc_GCMY_2428_MONOMER

14. UDP-2,3-bis(3-hydroxytetradecanoyl)glucosamine:2,3-bis-(3-hydroxytetradecanoyl)-alpha-D-glucosaminyl-1-phosphate 2,3-bis(3-hydroxytetradecanoyl)-glucosaminyltransferase (MNXR55674_i), EC 2.4.1.182
   H(+) + lipid A disaccharide + UDP <=> UDP-2,3-bis(3-hydroxytetradecanoyl)-D-glucosamine(2-) + lipid X(2-)  (intracellular)
   Genes: NT01EI_0852 or MetaCyc_GCMY_843_MONOMER

15. UDP-2,3-bis[(3R)-3-hydroxymyristoyl]-alpha-D-glucosamine 2,3-bis[(3R)-3-hydroxymyristoyl]-beta-D-glucosaminyl 1-phosphate phosphohydrolase (MNXR5314_i), EC 3.6.1.54
   2 H(+) + lipid X(2-) + UMP(2-) <=> UDP-2,3-bis(3-hydroxytetradecanoyl)-D-glucosamine(2-) + H2O  (intracellular)
   Genes: NT01EI_3008 or MetaCyc_GCMY_2984_MONOMER

16. (3R)-3-hydroxymyristoyl-[acyl-carrier protein]:UDP-3-O-[(3R)-3-hydroxymyristoyl]-alpha-D-glucosamine N-acetyltransferase (MNXR36061_i), EC 2.3.1.191
   UDP-2,3-bis(3-hydroxytetradecanoyl)-D-glucosamine(2-) + holo-[acyl-carrier protein] <=> (3R)-3-Hydroxytetradecanoyl-[acyl-carrier protein] + UDP-3-O-[(3R)-3-hydroxytetradecanoyl]-D-glucosamine(1-)  (intracellular)
   Genes: NT01EI_0848

17. (R)-3-Hydroxytetradecanoly-[acyl-carrier-protein]:UDP-N-acetyl-glucosamine 3-O-(3-hydroxytetradecanoyl)transferase (MNXR36064_i), EC 2.3.1.129
   UDP-3-O-[(3R)-3-hydroxytetradecanoyl]-N-acetyl-alpha-D-glucosamine + holo-[acyl-carrier protein] <=> (3R)-3-Hydroxytetradecanoyl-[acyl-carrier protein] + UDP-N-acetyl-alpha-D-glucosamine(2-)  (intracellular)
   Genes: NT01EI_0850

18. UDP-3-O-[(3R)-3-hydroxymyristoyl]-N-acetylglucosamine amidohydrolase (MNXR56025_i), EC 3.5.1.108
   H2O + UDP-3-O-[(3R)-3-hydroxytetradecanoyl]-N-acetyl-alpha-D-glucosamine <=> UDP-3-O-[(3R)-3-hydroxytetradecanoyl]-D-glucosamine(1-) + acetate  (intracellular)
   Genes: NT01EI_0742 or MetaCyc_GCMY_736_MONOMER

19. D-glycero-alpha-D-manno-heptose 1,7-bisphosphate 7-phosphohydrolase (MNXR9056_i), EC 3.1.3.83
   H2O + D-glycero-alpha-D-manno-heptose 1,7-bisphosphate <=> D-glycero-alpha-D-manno-heptose 1-phosphate + phosphate  (intracellular)
   Genes: NT01EI_0633

20. D-glycero-alpha-D-manno-heptose 7-phosphate aldose-ketose-isomerase (MNXR19003_i), EC 5.3.1.28
   sedoheptulose 7-phosphate(2-) <=> D-glycero-alpha-D-manno-heptose 7-phosphate  (intracellular)
   Genes: NT01EI_0894

Genes: NT01EI_2447, MetaCyc_GCMY_2424_MONOMER, NT01EI_0577, MetaCyc_GCMY_573_MONOMER, NT01EI_2451, MetaCyc_GCMY_2428_MONOMER, NT01EI_0852, MetaCyc_GCMY_843_MONOMER, NT01EI_0894, NT01EI_0633, MetaCyc_GCMY_627_MONOMER, NT01EI_0538, MetaCyc_GCMY_535_MONOMER, NT01EI_0537, NT01EI_1604, NT01EI_0061, MetaCyc_GCMY_59_MONOMER, NT01EI_0072, MetaCyc_GCMY_70_MONOMER, NT01EI_3008, MetaCyc_GCMY_2984_MONOMER, NT01EI_1567, MetaCyc_GCMY_1550_MONOMER, NT01EI_0848, NT01EI_0742, MetaCyc_GCMY_736_MONOMER, NT01EI_0850